Nucleotide salvage pathway in Salmonella enterica subsp enterica serovar Newport str CVM 19470
Subsystem of AGORA2 Salmonella enterica subsp enterica serovar Newport str CVM 19470, a genome-scale metabolic model of Salmonella enterica subsp enterica serovar Newport str CVM 19470, version 2.01. It holds 4 reactions and 6 genes.

1. Adenine Phosphoribosyltransferase, EC 2.4.2.7, 2.4.2.8
   Adenine + 5-Phospho-alpha-D-ribose 1-diphosphate → AMP + Diphosphate  (cytosol)
   Genes: WP_000127351.1 or SEEN470_RS44055

2. Guanine Phosphoribosyltransferase, EC 2.4.2.22, 2.4.2.7, 2.4.2.8
   Guanine + 5-Phospho-alpha-D-ribose 1-diphosphate → GMP + Diphosphate  (cytosol)
   Genes: SEEN470_RS26930 or SEEN470_RS43235

3. Hypoxanthine Phosphoribosyltransferase (Hypoxanthine), EC 2.4.2.8
   Hypoxanthine + 5-Phospho-alpha-D-ribose 1-diphosphate → IMP + Diphosphate  (cytosol)
   Genes: SEEN470_RS26930

4. uracil phosphoribosyltransferase, EC 2.4.2.9
   5-Phospho-alpha-D-ribose 1-diphosphate + uracil → Diphosphate + UMP  (cytosol)
   Genes: (SEEN470_RS37300 or WP_000706208.1) and unknown gene